ethylene biosynthesis III (microbes) in an organism or community that the file does not name
Subsystem of CFT073 (PaulineGHG/aucomana), a genome-scale metabolic model of an organism or community that the file does not name. It holds 4 reactions and 4 genes.

1. L-methionine:2-oxo-acid aminotransferase (R15-RXN)
   L-methionine + a 2-oxo carboxylate ⇌ 4-(methylsulfanyl)-2-oxobutanoate + a proteinogenic amino acid  (cytosol)
   Genes: c0688

2. Fenton reaction (RXN-12540)
   hydrogen peroxide + Fe2+ → hydroxyl radical + OH- + Fe3+  (cytosol)

3. RXN-12541
   2 Fe2+ + 2 dioxygen → 2 superoxide + 2 Fe3+  (cytosol)

4. Superoxide dismutase [Cu-Zn] precursor (SUPEROX-DISMUT-RXN)
   2 superoxide + 2 H+ → hydrogen peroxide + dioxygen  (cytosol)
   Genes: (c2050) or (c4859) or (c2038)